Vitamin B6 metabolism in an organism or community that the file does not name
Subsystem of GFM_TBhypometabat2152_SEED_model (celawson87/reverseEcology), a genome-scale metabolic model of an organism or community that the file does not name. It holds 3 reactions and 3 genes.
The model file names no subsystems; reactions are grouped by the subsystem or pathway that their identifiers have in BiGG, VMH, KEGG or MetaCyc, so a group may be only a fragment of its pathway.

reaction | equation | compartment | EC | gene rule | PMID
rxn05144_c0: rxn05144 | D-Ribulose5-phosphate + Glyceraldehyde3-phosphate + L-Glutamine => 2 H+ + Pyridoxal phosphate + Phosphate + 3 H2O + L-Glutamate | cytosol_0 | - | kb|g.234891.CDS.3 or kb|g.234891.CDS.4 | -
rxn03445_c0: O-Phospho-4-hydroxy-L-threonine:2-oxoglutarate aminotransferase | 4-(Phosphonooxy)-threonine + 2-Oxoglutarate <=> 2-Oxo-3-hydroxy-4-phosphobutanoate + L-Glutamate | cytosol_0 | 2.6.1.52 | kb|g.234891.CDS.673 | -
rxn05116_c0: rxn05116 | H+ + 2-Amino-3-oxo-4-phosphonooxybutyrate => CO2 + 3-Amino-2-oxopropyl phosphate | cytosol_0 | - | unknown gene | -